bin95.mdl (vicru93/Community-scale-metabolic-modelling-in-AD): Alternate Carbon Metabolism
Organism: an organism or community that the file does not name
5 reactions and 6 genes.
The model file names no subsystems; reactions are grouped by the subsystem or pathway that their identifiers have in BiGG, VMH, KEGG or MetaCyc, so a group may be only a fragment of its pathway.

reaction | equation | compartment | EC | gene rule | PMID
Lactose galactohydrolase | H2O + LACT <-> D-Glucose + Galactose | cytosol | 3.2.1.23, 3.2.1.108 | bin95.fa_assembly.RAST.CDS.171 and bin95.fa_assembly.RAST.CDS.171_mRNA | -
D-mannose-6-phosphate aldose-ketose-isomerase | D-mannose-6-phosphate <-> D-fructose-6-phosphate | cytosol | 5.3.1.8 | bin95.fa_assembly.RAST.CDS.164 and bin95.fa_assembly.RAST.CDS.164_mRNA | -
Glycerone phosphate phosphohydrolase (alkaline optimum) | H2O + Glycerone-phosphate -> Phosphate + Glycerone | cytosol | 3.1.3.2, 3.1.3.1 | bin95.fa_assembly.RAST.CDS.388 and bin95.fa_assembly.RAST.CDS.388_mRNA | -
fatty acid oxidation (Butanoyl-CoA ) | Acetoacetyl-CoA + NADH + FADH2 -> H2O + NAD + FAD + Butyryl-CoA | cytosol | - | - | -
UDP-N-acetyl-D-glucosamine pyrophosphohydrolase (periplasm) | N-Acetyl-D-glucosamine1-phosphate + 2 H+ + UMP -> H2O + UDP-N-acetylglucosamine | cytosol | 3.6.1.45 | - | -